One subsystem of AGORA2 Helicobacter pylori Hp H 9, a genome-scale metabolic model of Helicobacter pylori Hp H 9, version 2.01: 4 reactions and 2 genes.
Reactions are grouped by the subsystem they have in other AGORA2 strains.

1. GTP:alpha-D-glucose-1-phosphate guanylyltransferase
   D-Glucose 1-phosphate + GTP + H+ => GDP-glucose + Diphosphate  (cytoplasm)
   Genes: AYS65_RS01085

2. Glucose-1-Phosphate Thymidylyltransferase, EC 2.7.7.24
   dTTP + D-Glucose 1-phosphate + H+ => dTDP-glucose(2-) + Diphosphate  (cytoplasm)

3. DTDPglucose 4, 6-Dehydratase, EC 4.2.1.46
   dTDP-glucose(2-) => dTDP-4-dehydro-6-deoxy-alpha-D-glucose(2-) + H2O  (cytoplasm)

4. UDP-4-amino-4-deoxy-L-arabinose--oxoglutarate aminotransferase
   L-glutamate + UDP-4-ketopentose <=> 2-Oxoglutarate + UDP-4-amino-4-deoxy-L-arabinose  (cytoplasm)
   Genes: WP_000657286.1

Subsystem: Nucleotide sugar metabolism